Reactions with no subsystem in Burkholderia gladioli (strain BSR3) (part 4 of 7)
Subsystem of Path2Models BMID000000140602, a genome-scale metabolic model of Burkholderia gladioli (strain BSR3). It holds 966 reactions and 893 genes.

reaction | equation | compartment | EC | gene rule | PMID
MNXR62278_i | H(+) + a peptidoglycan with D,D cross-link (S. aureus) + 4 D-alanine zwitterion + Undecaprenyl diphosphate <=> 2 a peptidoglycan dimer (S. aureus) + 3 H2O | intracellular | 3.4.16.4 | MetaCyc_GHSQ_5443_MONOMER or MetaCyc_GHSQ_3146_MONOMER or MetaCyc_GHSQ_3386_MONOMER or MetaCyc_GHSQ_3654_MONOMER | -
MNXR35070_i | D-alanine zwitterion + UDP-N-acetylmuramoyl-L-alanyl-γ-D-glutamyl-L-lysyl-D-alanine <=> UDP-N-acetylmuramoyl-L-alanyl-gamma-D-glutamyl-L-lysyl-D-alanyl-D-alanine(3-) + H2O | intracellular | 3.4.17.14 | MetaCyc_GHSQ_3146_MONOMER or MetaCyc_GHSQ_3386_MONOMER or MetaCyc_GHSQ_3654_MONOMER | -
MNXR26369_i | H(+) + UDP-N-acetylmuramoyl-L-alanyl-gamma-D-glutamyl-L-lysyl-D-alanyl-D-alanine(3-) + ADP + phosphate <=> ATP + D-alanyl-D-alanine + UDP-N-acetylmuramoyl-L-alanyl-D-gamma-glutamyl-L-lysine(3-) | intracellular | 6.3.2.10 | MetaCyc_GHSQ_509_MONOMER | -
MNXR19851_i | D-alanine zwitterion + a N-acetylglucosamine--N-acetylmuramyl-(tetrapeptide) pyrophosphoryl-undecaprenol <=> a lipid II + H2O | intracellular | 3.4.16.4 | MetaCyc_GHSQ_5443_MONOMER or MetaCyc_GHSQ_3146_MONOMER or MetaCyc_GHSQ_3386_MONOMER or MetaCyc_GHSQ_3654_MONOMER | -
D-alanine:oxygen oxidoreductase (deaminating) | NH4(+) + hydrogen peroxide + pyruvate <=> D-alanine zwitterion + H2O + dioxygen | intracellular | 1.4.3.19, 1.4.3.3 | - | -
MNXR20883_i | H(+) + 6-chloro-2-hydroxy-4-carboxymuconate-6-semialdehyde <=> dioxygen + 5-chloroprotocatechuate | intracellular | 1.13.11.8 | MetaCyc_GHSQ_4140_MONOMER | -
MNXR63783_i | 2 H2O + linoleoyl-CoA(4-) + an oxidized electron acceptor <=> AH2 + dioxygen + oleoyl-CoA(4-) | intracellular | 1.14.19.6 | MetaCyc_GHSQ_2057_MONOMER | -
MNXR63676_i | AH2 + benzoylsuccinyl-CoA <=> 2-carboxymethyl-3-hydroxyphenylpropionyl-CoA + an oxidized electron acceptor | intracellular | - | MetaCyc_GHSQ_1341_MONOMER or MetaCyc_GHSQ_2412_MONOMER or MetaCyc_GHSQ_3328_MONOMER or MetaCyc_GHSQ_3502_MONOMER or MetaCyc_GHSQ_3642_MONOMER | -
MNXR62000_i | pyruvate + AH2 <=> (S)-lactate + an oxidized electron acceptor | intracellular | - | MetaCyc_GHSQ_7077_MONOMER or MetaCyc_GHSQ_4475_MONOMER or MetaCyc_GHSQ_5141_MONOMER or MetaCyc_GHSQ_6640_MONOMER or MetaCyc_GHSQ_2102_MONOMER | -
MNXR63799_i | 2 H2O + a lipid linoleoyl group + an oxidized electron acceptor <=> a lipid oleoyl-group + AH2 + dioxygen | intracellular | 1.14.19.6 | MetaCyc_GHSQ_2057_MONOMER | -
MNXR63686_i | H(+) + 2-dehydro-L-idonate + AH2 <=> L-sorbosone 2,6-lactone + H2O + an oxidized electron acceptor | intracellular | 1.1.1.- | MetaCyc_GHSQ_4439_MONOMER or MetaCyc_GHSQ_1007_MONOMER | -
MNXR63616_i | L-xylo-hexos-2-ulose <=> L-sorbosone 2,6-lactone | intracellular | - | - | -
MNXR63618_i | H(+) + ascorbate + AH2 <=> L-sorbosone 1,4-lactone + an oxidized electron acceptor | intracellular | - | MetaCyc_GHSQ_4439_MONOMER or MetaCyc_GHSQ_1007_MONOMER | -
MNXR63617_i | L-xylo-hexos-2-ulose <=> L-sorbosone 1,4-lactone | intracellular | - | - | -
formate:acceptor oxidoreductase | H(+) + formate + an oxidized electron acceptor <=> CO(2) + AH2 | intracellular | 1.1.99.33 | MetaCyc_GHSQ_5759_MONOMER or MetaCyc_GHSQ_964_MONOMER or MetaCyc_GHSQ_965_MONOMER | -
MNXR58323_i | 2 H2O + linoleate + an oxidized electron acceptor <=> AH2 + oleate + dioxygen | intracellular | 1.14.19.-, 1.14.19.6 | MetaCyc_GHSQ_7406_MONOMER or MetaCyc_GHSQ_7407_MONOMER or MetaCyc_GHSQ_7241_MONOMER or MetaCyc_GHSQ_5938_MONOMER or MetaCyc_GHSQ_6540_MONOMER or MetaCyc_GHSQ_2058_MONOMER or MetaCyc_GHSQ_3281_MONOMER or MetaCyc_GHSQ_3446_MONOMER | -
MNXR62255_i | 2 H(+) + ascorbate + an oxidized electron acceptor <=> AH2 + Ascorbate radical | intracellular | - | - | -
MNXR63289_i | H(+) + 2-acetyllactate + an oxidized electron acceptor <=> CO(2) + butane-2,3-dione + AH2 | intracellular | - | - | -
donor:hydrogen-peroxide oxidoreductase | 2 H2O + an oxidized electron acceptor <=> hydrogen peroxide + AH2 | intracellular | 1.11.1.16, 1.11.1.21, 1.11.1.7 | MetaCyc_GHSQ_4377_MONOMER or MetaCyc_GHSQ_6712_MONOMER or MetaCyc_GHSQ_6748_MONOMER or MetaCyc_GHSQ_18_MONOMER or MetaCyc_GHSQ_1690_MONOMER | -
MNXR62089_i | octan-1-ol + an oxidized electron acceptor <=> AH2 + octanal | intracellular | 1.1.99.- | MetaCyc_GHSQ_7537_MONOMER | -
MNXR62055_i | H2O + 3-demethylubiquinol-8 + an oxidized electron acceptor <=> 5-methoxy-2-methyl-3-octaprenylhydroquinone + AH2 + dioxygen | intracellular | 1.14.-.- | MetaCyc_GHSQ_476_MONOMER | -
MNXR57578_i | 2 H(+) + 2-iminoacetate + 5'-deoxyadenosine + L-methionine zwitterion + 4-methylphenol + an oxidized electron acceptor <=> S-adenosyl-L-methionine + AH2 + L-tyrosine zwitterion | intracellular | 4.1.99.19 | - | -
Isoquinoline:acceptor 1-oxidoreductase (hydroxylating) | H2O + isoquinoline + an oxidized electron acceptor <=> AH2 + isoquinolin-1(2H)-one | intracellular | 1.3.99.16 | MetaCyc_GHSQ_4442_MONOMER or MetaCyc_GHSQ_1299_MONOMER | -
NADH:acceptor oxidoreductase | H(+) + NADH(2-) + an oxidized electron acceptor <=> AH2 + NAD(+) | intracellular | 1.6.99.3, 1.6.99.5 | MetaCyc_GHSQ_2975_MONOMER or MetaCyc_GHSQ_2976_MONOMER or MetaCyc_GHSQ_2980_MONOMER or MetaCyc_GHSQ_2981_MONOMER or MetaCyc_GHSQ_2985_MONOMER or MetaCyc_GHSQ_2986_MONOMER or MetaCyc_GHSQ_2987_MONOMER or MetaCyc_GHSQ_2988_MONOMER | -
AMP,sulfite:acceptor oxidoreductase (adenosine-5'-phosphosulfate-forming) | 2 H(+) + AMP + HSO(3)(-) + an oxidized electron acceptor <=> AH2 + adenosine 5'-phosphosulfate | intracellular | 1.8.99.2 | MetaCyc_GHSQ_3233_MONOMER | -
MNXR22914_i | H(+) + NADH(2-) + 3-methylthiopropanal <=> 3-methylthiopropanol + NAD(+) | intracellular | 1.1.1.1 | MetaCyc_GHSQ_4779_MONOMER or MetaCyc_GHSQ_4805_MONOMER or MetaCyc_GHSQ_5013_MONOMER or MetaCyc_GHSQ_6674_MONOMER or MetaCyc_GHSQ_6697_MONOMER or MetaCyc_GHSQ_6905_MONOMER or MetaCyc_GHSQ_1276_MONOMER or MetaCyc_GHSQ_2238_MONOMER or MetaCyc_GHSQ_2408_MONOMER or MetaCyc_GHSQ_2758_MONOMER or MetaCyc_GHSQ_2992_MONOMER or MetaCyc_GHSQ_3428_MONOMER | -
MNXR4977_i | H(+) + NADH(2-) + D-tagaturonate <=> D-altronate + NAD(+) | intracellular | 1.1.1.58 | MetaCyc_GHSQ_4806_MONOMER | -
MNXR21100_i | H(+) + NADH(2-) + 3-methoxy-4-hydroxyphenylglycolaldehyde <=> 3-methoxy-4-hydroxyphenylglycol + NAD(+) | intracellular | 1.1.1.1 | MetaCyc_GHSQ_4779_MONOMER or MetaCyc_GHSQ_4805_MONOMER or MetaCyc_GHSQ_5013_MONOMER or MetaCyc_GHSQ_6674_MONOMER or MetaCyc_GHSQ_6697_MONOMER or MetaCyc_GHSQ_6905_MONOMER or MetaCyc_GHSQ_1276_MONOMER or MetaCyc_GHSQ_2238_MONOMER or MetaCyc_GHSQ_2408_MONOMER or MetaCyc_GHSQ_2758_MONOMER or MetaCyc_GHSQ_2992_MONOMER or MetaCyc_GHSQ_3428_MONOMER | -
RXN66-478 | phytol + NAD(+) <=> phytenal: C20H38O + NADH(2-) + H(+) | intracellular | - | MetaCyc_GHSQ_4779_MONOMER or MetaCyc_GHSQ_4805_MONOMER or MetaCyc_GHSQ_5013_MONOMER or MetaCyc_GHSQ_6674_MONOMER or MetaCyc_GHSQ_6697_MONOMER or MetaCyc_GHSQ_6905_MONOMER or MetaCyc_GHSQ_1276_MONOMER or MetaCyc_GHSQ_2238_MONOMER or MetaCyc_GHSQ_2408_MONOMER or MetaCyc_GHSQ_2758_MONOMER or MetaCyc_GHSQ_2992_MONOMER or MetaCyc_GHSQ_3428_MONOMER | -
MNXR61625_i | CoA + 2-oxoglutarate + NAD(+) <=> NADH(2-) + CO(2) + succinyl-CoA | intracellular | - | MetaCyc_GHSQ_4769_MONOMER or MetaCyc_GHSQ_1839_MONOMER | -
MNXR64196_i | H2O + (S)-2,3,4,5-tetrahydrodipicolinate(2-) + succinyl-CoA <=> CoA + L-2-succinylamino-6-oxoheptanedioate(3-) | intracellular | 2.3.1.117 | MetaCyc_GHSQ_2620_MONOMER | -
MNXR63213_i | CoA + 3-oxoadipyl-CoA(5-) <=> acetyl-CoA(4-) + succinyl-CoA | intracellular | 2.3.1.174 | MetaCyc_GHSQ_4457_MONOMER | -
MNXR61631_i | 3-oxoadipate + succinyl-CoA <=> 3-oxoadipyl-CoA(5-) + succinate(2-) | intracellular | 2.8.3.6 | MetaCyc_GHSQ_4087_MONOMER or MetaCyc_GHSQ_4088_MONOMER | -
MNXR3074_i | D-threo-isocitrate(3-) <=> succinate(2-) + glyoxylate | intracellular | 4.1.3.1 | MetaCyc_GHSQ_2639_MONOMER | -
MNXR23967_i | H2O + ammoniodiacetate <=> 2 H(+) + glycine + glyoxylate | intracellular | - | - | -
MNXR62931_i | H(+) + 2-iminoacetate + H2O <=> NH4(+) + glyoxylate | intracellular | 1.4.3.19 | - | -
sarcosine:oxygen oxidoreductase (deaminating) | H2O + sarcosine + dioxygen <=> hydrogen peroxide + methylammonium + glyoxylate | intracellular | 1.4.3.19 | MetaCyc_GHSQ_4640_MONOMER or MetaCyc_GHSQ_4642_MONOMER or MetaCyc_GHSQ_4643_MONOMER or MetaCyc_GHSQ_5821_MONOMER | -
N-ethylglycine:oxygen oxidoreductase (deaminating) | H2O + N-ethylglycine zwitterion + dioxygen <=> hydrogen peroxide + glyoxylate + ethylamine | intracellular | 1.4.3.19 | MetaCyc_GHSQ_5821_MONOMER | -
MNXR22522_i | 2 H2O + acetyl-CoA(4-) <=> 5 H(+) + CoA + glyoxylate | intracellular | - | - | -
glycine:NAD+ oxidoreductase (deaminating) | H2O + glycine + NAD(+) <=> H(+) + NADH(2-) + NH4(+) + glyoxylate | intracellular | 1.4.1.1, 1.4.1.10 | MetaCyc_GHSQ_118_MONOMER | -
MNXR22689_i | H(+) + NADH(2-) + 3-indoleglycolaldehyde <=> NAD(+) + indole-3-glycol | intracellular | 1.1.1.1 | MetaCyc_GHSQ_4779_MONOMER or MetaCyc_GHSQ_4805_MONOMER or MetaCyc_GHSQ_5013_MONOMER or MetaCyc_GHSQ_6674_MONOMER or MetaCyc_GHSQ_6697_MONOMER or MetaCyc_GHSQ_6905_MONOMER or MetaCyc_GHSQ_1276_MONOMER or MetaCyc_GHSQ_2238_MONOMER or MetaCyc_GHSQ_2408_MONOMER or MetaCyc_GHSQ_2758_MONOMER or MetaCyc_GHSQ_2992_MONOMER or MetaCyc_GHSQ_3428_MONOMER | -
MNXR22890_i | H(+) + NADH(2-) + isobutyraldehyde <=> isobutanol + NAD(+) | intracellular | 1.1.1.1 | MetaCyc_GHSQ_4779_MONOMER or MetaCyc_GHSQ_4805_MONOMER or MetaCyc_GHSQ_5013_MONOMER or MetaCyc_GHSQ_6674_MONOMER or MetaCyc_GHSQ_6697_MONOMER or MetaCyc_GHSQ_6905_MONOMER or MetaCyc_GHSQ_1276_MONOMER or MetaCyc_GHSQ_2238_MONOMER or MetaCyc_GHSQ_2408_MONOMER or MetaCyc_GHSQ_2758_MONOMER or MetaCyc_GHSQ_2992_MONOMER or MetaCyc_GHSQ_3428_MONOMER | -
MNXR22908_i | H(+) + NADH(2-) + 2-methylbutanal <=> 2-methylbutan-1-ol + NAD(+) | intracellular | 1.1.1.1 | MetaCyc_GHSQ_4779_MONOMER or MetaCyc_GHSQ_4805_MONOMER or MetaCyc_GHSQ_5013_MONOMER or MetaCyc_GHSQ_6674_MONOMER or MetaCyc_GHSQ_6697_MONOMER or MetaCyc_GHSQ_6905_MONOMER or MetaCyc_GHSQ_1276_MONOMER or MetaCyc_GHSQ_2238_MONOMER or MetaCyc_GHSQ_2408_MONOMER or MetaCyc_GHSQ_2758_MONOMER or MetaCyc_GHSQ_2992_MONOMER or MetaCyc_GHSQ_3428_MONOMER | -
MNXR21032_i | H(+) + NADH(2-) + (5-hydroxyindol-3-yl)acetaldehyde <=> NAD(+) + 5-hydroxytryptophol | intracellular | 1.1.1.1 | MetaCyc_GHSQ_4779_MONOMER or MetaCyc_GHSQ_4805_MONOMER or MetaCyc_GHSQ_5013_MONOMER or MetaCyc_GHSQ_6674_MONOMER or MetaCyc_GHSQ_6697_MONOMER or MetaCyc_GHSQ_6905_MONOMER or MetaCyc_GHSQ_1276_MONOMER or MetaCyc_GHSQ_2238_MONOMER or MetaCyc_GHSQ_2408_MONOMER or MetaCyc_GHSQ_2758_MONOMER or MetaCyc_GHSQ_2992_MONOMER or MetaCyc_GHSQ_3428_MONOMER | -
MNXR37199_i | H(+) + NADH(2-) + 2D-2,3,5/4,6-pentahydroxycyclohexanone <=> myo-inositol + NAD(+) | intracellular | 1.1.1.18 | MetaCyc_GHSQ_1764_MONOMER | -
MNXR23091_i | 2 H2O + L-1-piperideine-6-carboxylate + NAD(+) <=> H(+) + NADH(2-) + L-2-aminoadipate | intracellular | 1.2.1.- | MetaCyc_GHSQ_4571_MONOMER | -
MNXR22348_i | NADH(2-) + H2O <=> (6S)-6beta-hydroxy-1,4,5,6-tetrahydronicotinamide adenine dinucleotide | intracellular | - | - | -
MNXR22349_i | NADH(2-) + H2O <=> (6R)-6beta-hydroxy-1,4,5,6-tetrahydronicotinamide adenine dinucleotide | intracellular | - | - | -
MNXR5767_i | H(+) + NADH(2-) + oxalatosuccinate(3-) <=> D-threo-isocitrate(3-) + NAD(+) | intracellular | 1.1.1.-, 1.1.1.41 | MetaCyc_GHSQ_3302_MONOMER | -
MNXR444_i | H2O + cis-aconitate(3-) <=> D-threo-isocitrate(3-) | intracellular | 4.2.1.3 | - | -
RXN-14047 | citrate <=> D-threo-isocitrate(3-) | intracellular | - | MetaCyc_GHSQ_5809_MONOMER or MetaCyc_GHSQ_1985_MONOMER | -
MNXR5632_i | H(+) + oxalatosuccinate(3-) + NADPH <=> D-threo-isocitrate(3-) + NADP(+) | intracellular | 1.1.1.-, 1.1.1.42 | MetaCyc_GHSQ_3301_MONOMER or MetaCyc_GHSQ_3302_MONOMER | -
MNXR3069_i | D-threo-isocitrate(3-) + NADP(+) <=> CO(2) + 2-oxoglutarate + NADPH | intracellular | 1.1.1.42 | MetaCyc_GHSQ_3301_MONOMER or MetaCyc_GHSQ_3302_MONOMER | -
2-oxoglutarate:oxygen oxidoreductase (decarboxylating, ethylene-forming) | 2 H(+) + 2-oxoglutarate + dioxygen <=> 3 CO(2) + H2O + ethene | intracellular | 1.13.12.19 | - | -
MNXR63795_i | H(+) + a decanoyl-[acp] + malonyl-CoA <=> CoA + CO(2) + a 3-oxo-dodecanoyl-[acp] | intracellular | 2.3.1.41 | MetaCyc_GHSQ_7424_MONOMER or MetaCyc_GHSQ_725_MONOMER or MetaCyc_GHSQ_2201_MONOMER | -
MNXR37883_i | CO(2) + a 3-oxo-dodecanoyl-[acp] + holo-[acyl-carrier protein] <=> a decanoyl-[acp] + a malonyl-[acp] | intracellular | 2.3.1.41 | - | -
MNXR64018_i | a cis-delta19-C38:1-[acp] + a malonyl-[acp] <=> a cis-delta21-3-oxo-C40:1-[acp] + CO(2) + holo-[acyl-carrier protein] | intracellular | 2.3.1.41 | - | -
MNXR37884_i | CO(2) + a 3-oxo-myristoyl-[acp] + holo-[acyl-carrier protein] <=> a dodecanoyl-[acp] + a malonyl-[acp] | intracellular | 2.3.1.41 | - | -
MNXR24531_i | CoA + CO(2) + a 3-oxo-behenoyl-[acp] <=> icosanoyl-CoA(4-) + a malonyl-[acp] | intracellular | 2.3.1.41 | MetaCyc_GHSQ_7424_MONOMER or MetaCyc_GHSQ_725_MONOMER or MetaCyc_GHSQ_2201_MONOMER | -
MNXR36778_i | a 3-oxo-cis-vaccenoyl-[acp] + CO(2) + holo-[acyl-carrier protein] <=> a palmitoleoyl-[acp] + a malonyl-[acp] | intracellular | 2.3.1.179 | - | -
MNXR37888_i | H2O + a palmitoleoyl-[acp] <=> H(+) + holo-[acyl-carrier protein] + palmitoleate | intracellular | 3.1.2.14 | - | -
MNXR38007_i | 1-palmitoyl-sn-glycerol 3-phosphate + a palmitoyl-[acp] <=> dipalmitoyl phosphatidate + holo-[acyl-carrier protein] | intracellular | 2.3.1.51 | - | -
MNXR62131_i | H(+) + 5'-S-methyl-5'-thioadenosine + HAI-1 + holo-[acyl-carrier protein] <=> S-adenosyl-L-methionine + a (R)-3-hydroxybutanoyl-[acp] | intracellular | 2.3.1.184 | MetaCyc_GHSQ_5075_MONOMER | -
MNXR37815_i | H(+) + S-adenosyl-L-homocysteine + cobalt-precorrin-3 <=> S-adenosyl-L-methionine + cobalt-precorrin-2 | intracellular | 2.1.1.151 | MetaCyc_GHSQ_1978_MONOMER | -
MNXR5286_i | H(+) + 2 S-adenosyl-L-homocysteine + precorrin-2(7-) <=> 2 S-adenosyl-L-methionine + uroporphyrinogen III(8-) | intracellular | 2.1.1.107 | MetaCyc_GHSQ_1766_MONOMER | -
MNXR35271_i | H(+) + S-adenosyl-L-homocysteine + ubiquinol-9 <=> S-adenosyl-L-methionine + 3-demethylubiquinol-9 | intracellular | 2.1.1.64 | MetaCyc_GHSQ_1630_MONOMER | -
MNXR24277_i | S-adenosyl-L-homocysteine + a methylated ribosomal protein L11 <=> S-adenosyl-L-methionine + a non-methylated ribosomal protein L11 | intracellular | - | MetaCyc_GHSQ_557_MONOMER | -
MNXR32316_i | H(+) + S-adenosyl-L-homocysteine + acetate + precorrin-6A <=> precorrin-5(8-) + S-adenosyl-L-methionine + H2O | intracellular | 2.1.1.152 | MetaCyc_GHSQ_5445_MONOMER | -
MNXR57577_i | 3 H(+) + 5'-deoxyadenosine + formate + L-methionine zwitterion + 4-amino-2-methyl-5-phosphonatomethylpyrimidine(2-) + carbon monoxide <=> S-adenosyl-L-methionine + 5-amino-1-(5-phosphonato-D-ribosyl)imidazol-3-ium | intracellular | 4.1.99.17 | MetaCyc_GHSQ_1209_MONOMER | -
MNXR62128_i | H(+) + 5'-S-methyl-5'-thioadenosine + N-(3-oxododecanoyl)homoserine lactone + holo-[acyl-carrier protein] <=> S-adenosyl-L-methionine + a 3-oxo-dodecanoyl-[acp] | intracellular | 2.3.1.184 | MetaCyc_GHSQ_5075_MONOMER | -
MNXR61507_i | H(+) + 5'-S-methyl-5'-thioadenosine + an acyl-homoserine lactone + holo-[acyl-carrier protein] <=> S-adenosyl-L-methionine + acyl-[acyl-carrier protein] | intracellular | 2.3.1.184 | MetaCyc_GHSQ_5075_MONOMER | -
MNXR62129_i | H(+) + 5'-S-methyl-5'-thioadenosine + N-butyryl-L-homoserine lactone + holo-[acyl-carrier protein] <=> S-adenosyl-L-methionine + a butyryl-[acp] | intracellular | 2.3.1.184 | - | -
MNXR62126_i | H(+) + 5'-S-methyl-5'-thioadenosine + AAI + holo-[acyl-carrier protein] <=> S-adenosyl-L-methionine + a 3-oxo-octanoyl-[acp] | intracellular | 2.3.1.184 | - | -
S-Adenosyl-L-methionine:unsaturated-phospholipid methyltransferase (cyclizing) | H(+) + S-adenosyl-L-homocysteine + a phospholipid cyclopropane fatty acid <=> a phospholipid olefinic fatty acid + S-adenosyl-L-methionine | intracellular | 2.1.1.79 | MetaCyc_GHSQ_7404_MONOMER or MetaCyc_GHSQ_7111_MONOMER or MetaCyc_GHSQ_6505_MONOMER or MetaCyc_GHSQ_1252_MONOMER or MetaCyc_GHSQ_3349_MONOMER or MetaCyc_GHSQ_3949_MONOMER or MetaCyc_GHSQ_3953_MONOMER | -
MNXR1632_i | H(+) + S-adenosyl-L-homocysteine + ubiquinol-8 <=> S-adenosyl-L-methionine + 3-demethylubiquinol-8 | intracellular | 2.1.1.64 | MetaCyc_GHSQ_207_MONOMER | -
MNXR63742_i | H(+) + S-adenosyl-L-homocysteine + tacrolimus (anhydrous) <=> 31-O-desmethylFK-506 + S-adenosyl-L-methionine | intracellular | - | MetaCyc_GHSQ_7593_MONOMER or MetaCyc_GHSQ_2243_MONOMER or MetaCyc_GHSQ_3947_MONOMER | -
MNXR32575_i | H2O + uroporphyrinogen III(8-) <=> hydroxymethylbilane | intracellular | 4.2.1.75 | MetaCyc_GHSQ_3181_MONOMER | -
MNXR37222_i | 4 H(+) + H2O + 4 porphobilinogen(1-) <=> 4 H(+) + 4 NH4(+) + hydroxymethylbilane | intracellular | 2.5.1.61 | MetaCyc_GHSQ_3182_MONOMER | -
2,3-diaminopropanoate ammonia-lyase (adding water; pyruvate-forming) | H(+) + 3-amino-L-alanine + H2O <=> 2 NH4(+) + pyruvate | intracellular | 4.3.1.15 | MetaCyc_GHSQ_6370_MONOMER | -
Cyanate aminohydrolase | H(+) + 2 CO(2) + NH4(+) <=> 3 H(+) + isocyanic acid + bicarbonate | intracellular | 4.2.1.104 | MetaCyc_GHSQ_4901_MONOMER or MetaCyc_GHSQ_5674_MONOMER | -
MNXR62080_i | H(+) + ADP + phosphate + (S)-methylmalonyl-CoA <=> ATP + bicarbonate + propanoyl-CoA | intracellular | 6.4.1.3 | MetaCyc_GHSQ_5514_MONOMER | -
MNXR6776_i | oxaloacetate + phosphate <=> bicarbonate + phosphoenolpyruvate | intracellular | 4.1.1.31 | MetaCyc_GHSQ_3183_MONOMER | -
R07641 | 2 H(+) + carbamoyl phosphate(2-) + 2 ADP + phosphate <=> NH4(+) + 2 ATP + bicarbonate | intracellular | 6.3.4.16, 6.3.5.5 | MetaCyc_GHSQ_1364_MONOMER or MetaCyc_GHSQ_1366_MONOMER | -
MNXR61460_i | H(+) + NADH(2-) + bicarbonate + propanoyl-CoA <=> CoA + H2O + 2-methyl-3-oxopropanoate + NAD(+) | intracellular | 1.2.1.27 | MetaCyc_GHSQ_4866_MONOMER or MetaCyc_GHSQ_1277_MONOMER | -
MNXR3068_i | D-threo-isocitrate(3-) + NAD(+) <=> NADH(2-) + CO(2) + 2-oxoglutarate | intracellular | 1.1.1.286, 1.1.1.41 | MetaCyc_GHSQ_3302_MONOMER | -
MNXR9564_i | H(+) + N(omega)-hydroxyarginine + CO(2) + succinate(2-) <=> 2-oxoglutarate + dioxygen + L-argininium(1+) | intracellular | 1.14.11.34 | - | -
MNXR62060_i | CO(2) + succinate(2-) + peptide-3-hydroxy-L-aspartate <=> a [protein]-L-aspartate + 2-oxoglutarate + dioxygen | intracellular | 1.14.11.16 | MetaCyc_GHSQ_4602_MONOMER or MetaCyc_GHSQ_5200_MONOMER | -
2-Oxoglutarate carboxy-lyase | H(+) + 2-oxoglutarate <=> CO(2) + 4-oxobutanoate | intracellular | 4.1.1.71 | MetaCyc_GHSQ_6198_MONOMER | -
MNXR63796_i | H(+) + a dodecanoyl-[acp] + malonyl-CoA <=> CoA + CO(2) + a 3-oxo-myristoyl-[acp] | intracellular | 2.3.1.41 | MetaCyc_GHSQ_7424_MONOMER or MetaCyc_GHSQ_725_MONOMER or MetaCyc_GHSQ_2201_MONOMER | -
MNXR20389_i | glycine + a [glycine-cleavage complex H protein] N6-lipoyl-L-lysine <=> a [glycine-cleavage complex H protein] N6-aminomethyldihydrolipoyl-L-lysine + CO(2) | intracellular | 1.4.4.2 | - | -
MNXR63429_i | H(+) + ferulate <=> 2-methoxy-4-vinylphenol + CO(2) | intracellular | 4.1.1.- | MetaCyc_GHSQ_7357_MONOMER | -
MNXR61836_i | H(+) + glycine + succinyl-CoA <=> CoA + CO(2) + 5-aminolevulinate | intracellular | 2.3.1.37 | - | -
R03758 | 2 H(+) + L-2-amino-3-oxobutanoate <=> ammonioacetone + CO(2) | intracellular | 1.1.1.103 | - | -
MNXR63219_i | H(+) + a 2(R)-hydroperoxy fatty acid <=> CO(2) + H2O + fatty aldehyde | intracellular | - | - | -
MNXR62871_i | H(+) + 3-oxo monocarboxylic acid <=> CO(2) + methyl ketone | intracellular | 4.1.1.- | - | -
MNXR64061_i | H(+) + 2-carboxyl-cerotoyl-CoA <=> hexacosanoyl-CoA + CO(2) | intracellular | 6.4.1.3 | MetaCyc_GHSQ_5514_MONOMER | -
pyruvate carboxy-lyase (acetaldehyde-forming) | H(+) + pyruvate <=> CO(2) + acetaldehyde | intracellular | 4.1.1.1, 4.1.1.7, 4.1.1.72, 4.1.1.74, 4.1.1.82 | MetaCyc_GHSQ_5162_MONOMER or MetaCyc_GHSQ_3288_MONOMER | -
MNXR1047_i | 2 H2O + acetaldehyde <=> hydrogen peroxide + ethanol | intracellular | 1.11.1.6 | MetaCyc_GHSQ_4377_MONOMER or MetaCyc_GHSQ_6712_MONOMER or MetaCyc_GHSQ_6748_MONOMER or MetaCyc_GHSQ_18_MONOMER or MetaCyc_GHSQ_1690_MONOMER | -
MNXR62031_i | H(+) + (S)-methylmalonyl-CoA <=> CO(2) + propanoyl-CoA | intracellular | 4.1.1.41 | MetaCyc_GHSQ_5514_MONOMER | -
MNXR62028_i | CoA + 2-methylacetoacetyl-CoA(4-) <=> acetyl-CoA(4-) + propanoyl-CoA | intracellular | 2.3.1.9 | MetaCyc_GHSQ_2048_MONOMER or MetaCyc_GHSQ_3501_MONOMER or MetaCyc_GHSQ_3694_MONOMER or MetaCyc_GHSQ_3771_MONOMER | -
MNXR62625_i | CoA + β-ketovaleryl-CoA <=> acetyl-CoA(4-) + propanoyl-CoA | intracellular | 2.3.1.9 | MetaCyc_GHSQ_2048_MONOMER or MetaCyc_GHSQ_3501_MONOMER or MetaCyc_GHSQ_3694_MONOMER or MetaCyc_GHSQ_3771_MONOMER | -
MNXR62672_i | CoA + 3,24-dioxocholest-4-en-26-oyl-CoA <=> 3-oxochol-4-en-24-oyl-CoA + propanoyl-CoA | intracellular | 2.3.1.176 | MetaCyc_GHSQ_4457_MONOMER | -
MNXR62686_i | 2 H(+) + propanoyl-CoA + 3,24-dioxo-cholest-4-en-26-oate <=> 3-oxo-24-(isopropanoyl)-cholest-4,24-dien-26-oyl-CoA + H2O | intracellular | 3.1.2.- | - | -
MNXR63861_i | propionate + succinyl-CoA <=> succinate(2-) + propanoyl-CoA | intracellular | 2.8.3.- | MetaCyc_GHSQ_5647_MONOMER | -
MNXR61478_i | H2O + oxaloacetate + propanoyl-CoA <=> H(+) + CoA + (2S,3S)-2-methylcitrate(3-) | intracellular | 2.3.3.5 | MetaCyc_GHSQ_6852_MONOMER | -
MNXR33677_i | (Z)-but-2-ene-1,2,3-tricarboxylate + H2O <=> (2S,3S)-2-methylcitrate(3-) | intracellular | 4.2.1.79 | MetaCyc_GHSQ_4232_MONOMER or MetaCyc_GHSQ_5808_MONOMER | -
MNXR34061_i | H2O + trans-2-methylaconitate <=> (2S,3S)-2-methylcitrate(3-) | intracellular | 4.2.1.117 | MetaCyc_GHSQ_4232_MONOMER or MetaCyc_GHSQ_5808_MONOMER | -
MNXR63862_i | H(+) + (R)-methylmalonyl-CoA <=> CO(2) + propanoyl-CoA | intracellular | 4.1.1.41 | MetaCyc_GHSQ_5514_MONOMER | -
MNXR62077_i | diphosphate(3-) + AMP + propanoyl-CoA <=> CoA + ATP + propionate | intracellular | 6.2.1.17 | MetaCyc_GHSQ_2922_MONOMER | -
MNXR62331_i | H(+) + NADH(2-) + bicarbonate + propanoyl-CoA <=> CoA + H2O + NAD(+) + (S)-methylmalonate semialdehyde | intracellular | 1.2.1.27 | MetaCyc_GHSQ_1414_MONOMER | -
RXN-14056 | (R)-methylmalonate-semialdehyde <=> (S)-methylmalonate semialdehyde | intracellular | - | - | -
4-(phosphonooxy)threonine:NAD oxidoreductase | NADH(2-) + 3-ammonio-2-oxopropyl phosphate(1-) + CO(2) <=> 4-(phosphonooxy)-L-threonine + NAD(+) | intracellular | 1.1.1.262 | MetaCyc_GHSQ_1639_MONOMER | -
RXN-13854 | NH4(+) + 2 H2O + 3 NAD(+) <=> nitrite + 3 NADH(2-) + 4 H(+) | intracellular | - | MetaCyc_GHSQ_4417_MONOMER or MetaCyc_GHSQ_5650_MONOMER or MetaCyc_GHSQ_5651_MONOMER or MetaCyc_GHSQ_3235_MONOMER | -
MNXR64215_i | H2O + 2 NAD(+) + UDP-N-acetyl-alpha-D-mannosamine <=> 3 H(+) + 2 NADH(2-) + UDP-N-acetyl-beta-D-mannosaminouronate | intracellular | 1.1.1.- | MetaCyc_GHSQ_989_MONOMER | -
MNXR56888_i | H(+) + UDP + beta-D-ManNAcA-(1->4)-alpha-D-GlcNAc-1-diphospho-ditrans,octacis-undecaprenol <=> N-acetyl-D-glucosaminyldiphospho-ditrans,octacis-undecaprenol + UDP-N-acetyl-beta-D-mannosaminouronate | intracellular | 2.4.1.180 | - | -
MNXR61443_i | H(+) + NADH(2-) + 2-methylacetoacetyl-CoA(4-) <=> 2-methyl-3-hydroxybutyryl-CoA + NAD(+) | intracellular | 1.1.1.178 | MetaCyc_GHSQ_3328_MONOMER | -
MNXR64201_i | H2O + 2-methylbut-2-enoyl-CoA <=> 2-methyl-3-hydroxybutyryl-CoA | intracellular | 4.2.1.17 | MetaCyc_GHSQ_4868_MONOMER or MetaCyc_GHSQ_4869_MONOMER or MetaCyc_GHSQ_5478_MONOMER or MetaCyc_GHSQ_5513_MONOMER or MetaCyc_GHSQ_6063_MONOMER or MetaCyc_GHSQ_6064_MONOMER or MetaCyc_GHSQ_6793_MONOMER or MetaCyc_GHSQ_2093_MONOMER or MetaCyc_GHSQ_2964_MONOMER or MetaCyc_GHSQ_3500_MONOMER or MetaCyc_GHSQ_3678_MONOMER | -
(S)-3-methyl-2-oxopentanoate:NAD+ 2-oxidoreductase (CoA-methylbutanoylating) | CoA + (S)-3-methyl-2-oxovalerate + NAD(+) <=> NADH(2-) + CO(2) + 2-methylbutanoyl-CoA | intracellular | 1.2.1.-, 1.2.1.25 | MetaCyc_GHSQ_4271_MONOMER | -
MNXR36760_i | an oxidized electron-transfer flavoprotein + 2-methylbutanoyl-CoA <=> a reduced electron-transfer flavoprotein + 2-methylbut-2-enoyl-CoA | intracellular | 1.3.8.5 | - | -
MNXR20180_i | crotonoyl-CoA(4-) + a reduced electron-transfer flavoprotein <=> an oxidized electron-transfer flavoprotein + butanoyl-CoA | intracellular | 1.3.8.1 | - | -
MNXR62627_i | CoA + 3-oxohexanoyl-CoA <=> acetyl-CoA(4-) + butanoyl-CoA | intracellular | 2.3.1.16 | MetaCyc_GHSQ_2300_MONOMER or MetaCyc_GHSQ_2410_MONOMER | -
MNXR63875_i | a biotinylated [BCCP dimer] + malonyl-CoA <=> a carboxylated-biotinylated [BCCP dimer] + acetyl-CoA(4-) | intracellular | 6.4.1.2 | MetaCyc_GHSQ_5782_MONOMER or MetaCyc_GHSQ_1347_MONOMER or MetaCyc_GHSQ_2701_MONOMER | -
MNXR61851_i | CoA + acetoacetyl-CoA <=> 2 acetyl-CoA(4-) | intracellular | 2.3.1.9 | MetaCyc_GHSQ_2048_MONOMER or MetaCyc_GHSQ_2300_MONOMER or MetaCyc_GHSQ_2306_MONOMER or MetaCyc_GHSQ_3501_MONOMER or MetaCyc_GHSQ_3694_MONOMER or MetaCyc_GHSQ_3771_MONOMER | -
MNXR61978_i | acetyl-CoA(4-) + MNXM94345_i <=> an acetylated histone + CoA | intracellular | 2.3.1.48 | MetaCyc_GHSQ_5893_MONOMER or MetaCyc_GHSQ_6734_MONOMER | -
MNXR19964_i | N(6)-acetyl-L-lysine zwitterion + a deacetylated histone <=> an acetylated histone | intracellular | 3.5.1.98 | MetaCyc_GHSQ_995_MONOMER | -
MNXR21332_i | CoA + 4-hydroxybenzoyl-acetyl-CoA <=> acetyl-CoA(4-) + 4-hydroxybenzoyl-CoA(4-) | intracellular | 2.3.1.16 | MetaCyc_GHSQ_4457_MONOMER or MetaCyc_GHSQ_2300_MONOMER or MetaCyc_GHSQ_2410_MONOMER or MetaCyc_GHSQ_2306_MONOMER | -
MNXR63113_i | CoA + 3-oxodecanoyl-CoA <=> acetyl-CoA(4-) + octanoyl-CoA(4-) | intracellular | 2.3.1.16 | MetaCyc_GHSQ_4457_MONOMER or MetaCyc_GHSQ_2300_MONOMER or MetaCyc_GHSQ_2410_MONOMER | -
MNXR22325_i | CoA + 3,22-dioxochol-4-en-24-oyl-CoA <=> acetyl-CoA(4-) + 3-oxo-23,24-bisnorchol-4-en-22-oyl-CoA | intracellular | 2.3.1.16 | MetaCyc_GHSQ_4457_MONOMER or MetaCyc_GHSQ_2300_MONOMER or MetaCyc_GHSQ_2410_MONOMER | -
MNXR61995_i | CoA + 3-oxo-fatty acyl-CoA(4-) <=> acetyl-CoA(4-) + a 2,3,4-saturated fatty acyl CoA | intracellular | 2.3.1.16 | MetaCyc_GHSQ_4457_MONOMER or MetaCyc_GHSQ_2300_MONOMER or MetaCyc_GHSQ_2410_MONOMER | -
MNXR22346_i | H2O + 3-[(3aS,4S,5R,7aS)-5-hydroxy-7a-methyl-1-oxo-octahydro-1H-inden-4-yl]-3-oxopropanoyl-CoA <=> H(+) + 3-[(3aS,4S,5R,7aS)-5-hydroxy-7a-methyl-1-oxo-octahydro-1H-indene-4-carboxylate + acetyl-CoA(4-) | intracellular | 3.1.2.- | - | -
MNXR61984_i | H2O + acetyl-CoA(4-) + acetoacetyl-CoA <=> H(+) + CoA + (3S)-3-hydroxy-3-methylglutaryl-CoA(5-) | intracellular | 2.3.3.10 | MetaCyc_GHSQ_4189_MONOMER | -
MNXR55229_i | 3 H(+) + acetyl-CoA(4-) + 3-hydroxyadipyl-CoA <=> CoA + 2-[(1R,6S)-1,6-dihydroxycyclohexa-2,4-dien-1-yl]acetyl-coA + 2 H2O | intracellular | - | MetaCyc_GHSQ_4869_MONOMER or MetaCyc_GHSQ_5478_MONOMER or MetaCyc_GHSQ_6063_MONOMER or MetaCyc_GHSQ_6064_MONOMER or MetaCyc_GHSQ_6793_MONOMER or MetaCyc_GHSQ_2093_MONOMER or MetaCyc_GHSQ_3500_MONOMER | -
Acetyl-CoA:2-deoxystreptamine-antibiotic N3'-acetyltransferase | CoA + N(3')-acetyl-2-deoxystreptamine antibiotic <=> a 2-deoxystreptamine antibiotic + acetyl-CoA(4-) | intracellular | 2.3.1.81 | MetaCyc_GHSQ_659_MONOMER | -